Vitamin B6 metabolism in Thermomicrobium roseum DSM 5159
Subsystem of KBase model GCF_000021685.1, a genome-scale metabolic model of Thermomicrobium roseum DSM 5159. It holds 5 reactions and 7 genes.
The model file names no subsystems; reactions are grouped by the subsystem or pathway that their identifiers have in BiGG, VMH, KEGG or MetaCyc, so a group may be only a fragment of its pathway.

reaction | equation | compartment | EC | gene rule | PMID
D-erythrose 4-phosphate:NAD+ oxidoreductase | H2O + NAD + D-Erythrose4-phosphate → NADH + 2 H+ + 4-Phosphoerythronate | cytosol | 1.2.1.72 | TRD_RS03560 | -
Pyridoxamine-5'-phosphate:oxygen oxidoreductase (deaminating) | H2O + O2 + Pyridoxamine phosphate → NH3 + Pyridoxal phosphate + H2O2 | cytosol | 1.4.3.5 | TRD_RS09295 | -
O-Phospho-4-hydroxy-L-threonine phospho-lyase (adding water) | H2O + 4-(Phosphonooxy)-threonine → Phosphate + 4-Hydroxy-L-threonine | cytosol | 4.2.3.1 | TRD_RS05850 and TRD_RS08855 and TRD_RS06290 | -
Pyridoxal 5-phosphate synthase | L-Glutamine + Glyceraldehyde3-phosphate + D-Ribulose5-phosphate → 3 H2O + Phosphate + Pyridoxal phosphate + L-Glutamate + H+ | cytosol | - | TRD_RS00120 or TRD_RS00125 | -
Pyridoxine 5-phosphate:oxygen oxidoreductase (deaminating) | O2 + Pyridoxine phosphate → Pyridoxal phosphate + H2O2 | cytosol | 1.4.3.5 | TRD_RS09295 | -

Genes: TRD_RS03560, TRD_RS09295, TRD_RS05850, TRD_RS08855, TRD_RS06290, TRD_RS00120, TRD_RS00125